Pyruvate metabolism in Achromobacter xylosoxidans
Subsystem of Achromobacter xylosoxidans PCF1_G1423 (cristalzucsd/Achromobacter_xylosoxidans), a genome-scale metabolic model of Achromobacter xylosoxidans. It holds 10 reactions and 14 genes.
The model file names no subsystems; reactions are grouped by the subsystem or pathway that their identifiers have in BiGG, VMH, KEGG or MetaCyc, so a group may be only a fragment of its pathway.

- Acetate + ATP + Coenzyme A → Acetyl-CoA + Diphosphate + AMP in the cytoplasm. Acetyl-CoA synthetase (EC 6.2.1.1), encoded by fig|222.448.peg.6099 or fig|222.448.peg.6130 or fig|222.448.peg.6210 or fig|222.448.peg.360. Rhea 23179, 23178; KEGG R00235; MetaNetX MNXR95413.
- Nicotinamide adenine dinucleotide + Coenzyme A + Acetaldehyde ⇌ H+ + Acetyl-CoA + Nicotinamide adenine dinucleotide - reduced in the cytoplasm. Acetaldehyde dehydrogenase (acetylating) (EC 1.2.1.10), encoded by fig|222.448.peg.4490. Rhea 23290, 23291; KEGG R00228; MetaNetX MNXR95210.
- Acetyl-CoA + Phosphate ⇌ Acetyl phosphate + Coenzyme A in the cytoplasm. Phosphotransacetylase (EC 2.3.1.8), encoded by fig|222.448.peg.6154 or fig|222.448.peg.3421 or fig|222.448.peg.3243 or fig|222.448.peg.6154 or fig|222.448.peg.3421 or fig|222.448.peg.3243. Rhea 19521, 19523; KEGG R00230; MetaNetX MNXR103319.
- Acetate + ATP ⇌ Acetyl phosphate + ADP in the cytoplasm. Acetate kinase (EC 2.7.2.15, 2.7.2.1), encoded by fig|222.448.peg.3229 or fig|222.448.peg.3229. Rhea 11354, 11355; KEGG R00315; MetaNetX MNXR95269.
- 2 Flavodoxin semi oxidized + Pyruvate + Coenzyme A ⇌ 2 Flavodoxin reduced + H+ + Acetyl-CoA + CO2 in the cytoplasm. Pyruvate synthase, no gene assigned. MetaNetX MNXR103064.
- Nicotinamide adenine dinucleotide + Ethanol ⇌ H+ + Nicotinamide adenine dinucleotide - reduced + Acetaldehyde in the cytoplasm. Alcohol dehydrogenase (ethanol) (EC 1.1.1.71, 1.1.1.1), encoded by fig|222.448.peg.4490 or fig|222.448.peg.3133 or fig|222.448.peg.1238. Rhea 25292, 25290; KEGG R00754; MetaNetX MNXR95725.
- H+ + Oxaloacetate → Pyruvate + CO2 in the cytoplasm. Oxaloacetate decarboxylase (EC 4.1.1.3, 1.1.1.38, 1.1.1.40), encoded by fig|222.448.peg.2987. Rhea 15641, 15642; KEGG R00217; MetaNetX MNXR102097.
- Pyruvate + Coenzyme A → Acetyl-CoA + Formate in the cytoplasm. Pyruvate formate lyase (EC 2.3.1.54), no gene assigned. Rhea 11847, 11845; KEGG R00212; MetaNetX MNXR102514.
- H+ + Formate → Hydrogen + CO2 in the cytoplasm. Formate-hydrogen lyase, encoded by fig|222.448.peg.5975. Rhea 27611, 27610; MetaNetX MNXR99594. Closed in the default model.
- Nicotinamide adenine dinucleotide + D-Lactate ⇌ H+ + Pyruvate + Nicotinamide adenine dinucleotide - reduced in the cytoplasm. D-lactate dehydrogenase (EC 1.1.1.28), encoded by fig|222.448.peg.375. Rhea 16370, 16371; KEGG R00704; MetaNetX MNXR101037.